One subsystem of AGORA 1.03 Streptococcus pleomorphus DSM 20574, a genome-scale metabolic model of Streptococcus pleomorphus DSM 20574: 5 reactions and 6 genes.

reaction | equation | compartment | EC | gene rule | PMID
Glycoaldehyde:CO2 ligase | CO2 + glycolaldehyde → H+ + 3-hydroxypyruvate | cytosol | - | g.207294.CDS.1403 or g.207294.CDS.1212 | -
Glyoxylate Oxidase | glyoxylate + H2O + NAD+ → 2 H+ + NADH + oxalate(2-) | cytosol | - | g.207294.CDS.60 | -
lacaldehyde reductase (S-propane-1,2-diol forming) | H+ + (S)-lactaldehyde + NADH ⇌ (S)-propane-1,2-diol + NAD+ | cytosol | 1.1.1.77 | g.207294.CDS.1808 or g.207294.CDS.1808 | -
tartronate semialdehyde reductase | 2-Hydroxy-3-oxopropanoate + H+ + NADH ⇌ D-glycerate + NAD+ | cytosol | 1.1.1, 1.1.1.60 | (g.207294.CDS.1210 or g.207294.CDS.1077) or (g.207294.CDS.1210 or g.207294.CDS.1077) | -
tartronate semialdehyde reductase, NADP | 2-Hydroxy-3-oxopropanoate + H+ + NADPH → D-glycerate + NADP+ | cytosol | - | (g.207294.CDS.1077 or g.207294.CDS.1210) or (g.207294.CDS.1077 or g.207294.CDS.1210) | -

Subsystem: Glyoxylate and dicarboxylate metabolism